1262839.0 (lanl/friendlyNets): Pantothenate and CoA biosynthesis
Organism: Clostridium sp. CAG:780
3 reactions and 3 genes.
The model file names no subsystems; reactions are grouped by the subsystem or pathway that their identifiers have in BiGG, VMH, KEGG or MetaCyc, so a group may be only a fragment of its pathway.

1. ATP:pantetheine-4'-phosphate adenylyltransferase (rxn02175_c0), EC 2.7.7.3
   Phosphopantetheine + ATP -> PPi + Dephospho-CoA  (cytosol)
   Genes: CCZ18132.1

2. ATP:dephospho-CoA 3'-phosphotransferase (rxn00100_c0), EC 2.7.1.24
   Dephospho-CoA + ATP -> ADP + CoA + H+  (cytosol)
   Genes: CCZ18462.1

3. CoA:apo-[acyl-carrier-protein] pantetheinephosphotransferase (rxn06023_c0), EC 2.7.8.-, 2.7.8.7
   apo-ACP + CoA <-> Adenosine 3-5-bisphosphate + ACP  (cytosol)
   Genes: CCZ18829.1